Exopolysaccharide biosynthesis - Hyphomicrobium sp. 1Nfss2.1
KEGG pathway hyph00543
Organism: Hyphomicrobium sp. 1Nfss2.1 (Prokaryotes > Bacteria > Alphaproteobacteria > Hyphomicrobium)
Projected from a reference pathway through KEGG orthologs, so not all of it need apply to this organism.
Only part of this genome's gene assignments is listed here.
Class: Metabolism > Glycan biosynthesis and metabolism

## Genes
* HNF_4017: succinoglycan biosynthesis protein ExoO [K16555; EC 2.4.-.-]
